A KEGG organism pathway
Organism: Ralstonia solanacearum CFBP2957 (Prokaryotes > Bacteria > Betaproteobacteria > Ralstonia)
Projected from a reference pathway through KEGG orthologs, so not all of it need apply to this organism.

## Reaction sequence 1
Step 1: Pimeloyl-[acyl-carrier protein] => 8-Amino-7-oxononanoate. Pimeloyl-[acyl-carrier protein] + L-Alanine <=> 8-Amino-7-oxononanoate + Acyl-carrier protein + CO2 (R10124, EC 2.3.1.47). Catalysed by 8-amino-7-oxononanoate synthase: bioF (RCFBP_11857).
Step 2: New starting compound: Pimeloyl-CoA => 8-Amino-7-oxononanoate. Pimeloyl-CoA + L-Alanine <=> 8-Amino-7-oxononanoate + CoA + CO2 (R03210, EC 2.3.1.47). Catalysed by 8-amino-7-oxononanoate synthase: bioF.
Step 3: 8-Amino-7-oxononanoate => 7,8-Diaminononanoate. S-Adenosyl-L-methionine + 8-Amino-7-oxononanoate <=> S-Adenosyl-4-methylthio-2-oxobutanoate + 7,8-Diaminononanoate (R03231, EC 2.6.1.62). Catalysed by adenosylmethionine---8-amino-7-oxononanoate aminotransferase: bioA (RCFBP_11858).
Step 4: 7,8-Diaminononanoate => Dethiobiotin. ATP + 7,8-Diaminononanoate + CO2 <=> ADP + Orthophosphate + Dethiobiotin (R03182, EC 6.3.3.3). Catalysed by dethiobiotin synthetase: bioD (RCFBP_11856).
Step 5: Dethiobiotin => Biotin. Dethiobiotin + Sulfur donor + 2 S-Adenosyl-L-methionine + 2 e- + 2 H+ <=> Biotin + 2 L-Methionine + 2 5'-Deoxyadenosine (R01078, EC 2.8.1.6). Catalysed by biotin synthase: bioB (RCFBP_21227).

## Reaction sequence 2 (genes listed for only part of it)
Step 1: Malonyl-[acyl-carrier protein] => Malonyl-[acp] methyl ester. S-Adenosyl-L-methionine + Malonyl-[acyl-carrier protein] <=> S-Adenosyl-L-homocysteine + Malonyl-[acp] methyl ester (R09543, EC 2.1.1.197). Catalysed by malonyl-CoA O-methyltransferase: RCFBP_21127.
Step 2: Malonyl-[acp] methyl ester => 3-Ketoglutaryl-[acp] methyl ester. Malonyl-[acp] methyl ester + Malonyl-[acyl-carrier protein] <=> 3-Ketoglutaryl-[acp] methyl ester + CO2 + Acyl-carrier protein (R10115, EC 2.3.1.179, 2.3.1.41). Catalysed by 3-oxoacyl-[acyl-carrier-protein] synthase I: RCFBP_21057; 3-oxoacyl-[acyl-carrier-protein] synthase II: fabF (RCFBP_20424).
Step 3: 3-Ketoglutaryl-[acp] methyl ester => 3-Hydroxyglutaryl-[acp] methyl ester. 3-Ketoglutaryl-[acp] methyl ester + NADPH + H+ <=> 3-Hydroxyglutaryl-[acp] methyl ester + NADP+ (R10116, EC 1.1.1.100). Catalysed by 3-oxoacyl-[acyl-carrier protein] reductase: fabG (RCFBP_11210), RCFBP_11080, fabG (RCFBP_20426), fabG (RCFBP_20940), fabG (RCFBP_21049).
Step 4: 3-Hydroxyglutaryl-[acp] methyl ester => Enoylglutaryl-[acp] methyl ester. 3-Hydroxyglutaryl-[acp] methyl ester <=> Enoylglutaryl-[acp] methyl ester + H2O (R10117, EC 4.2.1.59). Catalysed by 3-hydroxyacyl-[acyl-carrier-protein] dehydratase: fabZ (RCFBP_20018).
Step 5: Enoylglutaryl-[acp] methyl ester => Glutaryl-[acp] methyl ester. Enoylglutaryl-[acp] methyl ester + NADPH + H+ <=> Glutaryl-[acp] methyl ester + NADP+ (R10118, EC 1.3.1.10). Catalysed by enoyl-[acyl-carrier protein] reductase I: fabI (RCFBP_20261).
Step 6: Glutaryl-[acp] methyl ester => 3-Ketopimeloyl-[acp] methyl ester. Glutaryl-[acp] methyl ester + Malonyl-[acyl-carrier protein] <=> 3-Ketopimeloyl-[acp] methyl ester + CO2 + Acyl-carrier protein (R10119, EC 2.3.1.179, 2.3.1.41). Catalysed by 3-oxoacyl-[acyl-carrier-protein] synthase I: RCFBP_21057; 3-oxoacyl-[acyl-carrier-protein] synthase II: fabF.
Step 7: 3-Ketopimeloyl-[acp] methyl ester => 3-Hydroxypimeloyl-[acp] methyl ester. 3-Ketopimeloyl-[acp] methyl ester + NADPH + H+ <=> 3-Hydroxypimeloyl-[acp] methyl ester + NADP+ (R10120, EC 1.1.1.100). Catalysed by 3-oxoacyl-[acyl-carrier protein] reductase: fabG, RCFBP_11080.
Step 8: 3-Hydroxypimeloyl-[acp] methyl ester => Enoylpimeloyl-[acp] methyl ester. 3-Hydroxypimeloyl-[acp] methyl ester <=> Enoylpimeloyl-[acp] methyl ester + H2O (R10121, EC 4.2.1.59). Catalysed by 3-hydroxyacyl-[acyl-carrier-protein] dehydratase: fabZ.
Step 9: Enoylpimeloyl-[acp] methyl ester => Pimeloyl-[acyl-carrier protein] methyl ester. Enoylpimeloyl-[acp] methyl ester + NADPH + H+ <=> Pimeloyl-[acyl-carrier protein] methyl ester + NADP+ (R10122, EC 1.3.1.10). Catalysed by enoyl-[acyl-carrier protein] reductase I: fabI.
Step 10: Pimeloyl-[acyl-carrier protein] methyl ester => Pimeloyl-[acyl-carrier protein]. Reaction R09725. No gene is listed for this step.

## Further reactions
* 8-Amino-7-(carboxyamino)nonanoate => Dethiobiotin. 8-Amino-7-(carboxyamino)nonanoate + ATP <=> Dethiobiotin + ADP + Orthophosphate (R12934, EC 6.3.3.3). Catalysed by dethiobiotin synthetase: bioD.
* Biotin => Biotinyl-5'-AMP. ATP + Biotin <=> Diphosphate + Biotinyl-5'-AMP (R01074, EC 6.3.4.15). Catalysed by BirA family transcriptional regulator, biotin operon repressor / biotin---[acetyl-CoA-carboxylase] ligase: birA (RCFBP_21179).
* Biotinyl-5'-AMP => Holo-[carboxylase]. Biotinyl-5'-AMP + Apo-[carboxylase] <=> AMP + Holo-[carboxylase] (R05145, EC 6.3.4.15). Catalysed by BirA family transcriptional regulator, biotin operon repressor / biotin---[acetyl-CoA-carboxylase] ligase: birA.

Name of this pathway: Biotin metabolism - Ralstonia solanacearum CFBP2957
KEGG pathway rsc00780
Class: Metabolism > Metabolism of cofactors and vitamins

## Modules complete in this genome
* Biotin biosynthesis, pimeloyl-ACP/CoA => biotin (M00123)
